One subsystem of 260223_iJN1463_updated_6 (AzizBenA/iJN1463_plastic_producer), a genome-scale metabolic model of Pseudomonas putida KT2440: 12 reactions and 13 genes.
The model file names no subsystems; reactions are grouped by the subsystem or pathway that their identifiers have in BiGG, VMH, KEGG or MetaCyc, so a group may be only a fragment of its pathway.

1. Glucose 6-phosphate dehydrogenase, EC 1.1.1.363, 1.1.1.49
   D-Glucose 6-phosphate + NADP+ → 6-phospho-D-glucono-1,5-lactone + H+ + NADPH  (cytosol)
   Genes: zwfA [PP_1022] or zwf [PP_5351] or zwfB [PP_4042]
   Rhea 15842, 15843; KEGG R00835; MetaNetX MNXR99907

2. 6-phosphogluconolactonase, EC 3.1.1.31
   6-phospho-D-glucono-1,5-lactone + H2O → 6-Phospho-D-gluconate + H+  (cytosol)
   Genes: pgl [PP_1023]
   Rhea 12559, 12556; KEGG R02035; MetaNetX MNXR102539

3. 6-phosphogluconate dehydratase, EC 4.2.1.12
   6-Phospho-D-gluconate → 2-Dehydro-3-deoxy-D-gluconate 6-phosphate + H2O  (cytosol)
   Genes: edd [PP_1010]
   Rhea 17280, 17278; KEGG R02036; MetaNetX MNXR97898

4. 2-dehydro-3-deoxy-phosphogluconate aldolase, EC 4.1.2.14, 4.1.2.55
   2-Dehydro-3-deoxy-D-gluconate 6-phosphate → Glyceraldehyde 3-phosphate + Pyruvate  (cytosol)
   Genes: eda [PP_1024]
   Rhea 17092, 17091; KEGG R05605; MetaNetX MNXR97897

5. Transaldolase, EC 2.2.1.2
   Glyceraldehyde 3-phosphate + Sedoheptulose 7-phosphate ⇌ D-Erythrose 4-phosphate + D-Fructose 6-phosphate  (cytosol)
   Genes: tal [PP_2168]
   Rhea 17056, 17055; KEGG R01827; MetaNetX MNXR104715

6. Transketolase, EC 2.2.1.1
   D-Erythrose 4-phosphate + D-Xylulose 5-phosphate ⇌ D-Fructose 6-phosphate + Glyceraldehyde 3-phosphate  (cytosol)
   Genes: tktA [PP_4965]
   Rhea 27627, 27628; KEGG R01830; MetaNetX MNXR104869

7. Transketolase, EC 2.2.1.1
   Alpha-D-Ribose 5-phosphate + D-Xylulose 5-phosphate ⇌ Glyceraldehyde 3-phosphate + Sedoheptulose 7-phosphate  (cytosol)
   Genes: tktA [PP_4965]
   MetaNetX MNXR104868

8. Phosphogluconate dehydrogenase, EC 1.1.1.44, 1.1.1.351
   6-Phospho-D-gluconate + NADP+ → CO2 + NADPH + D-Ribulose 5-phosphate  (cytosol)
   Genes: gntZ [PP_4043]
   Rhea 10116, 10117; KEGG R01528; MetaNetX MNXR100389

9. Ribulose 5-phosphate 3-epimerase, EC 5.1.3.1
   D-Ribulose 5-phosphate ⇌ D-Xylulose 5-phosphate  (cytosol)
   Genes: rpe [PP_0415]
   Rhea 13677, 13680; KEGG R01529; MetaNetX MNXR104083

10. Ribose-5-phosphate isomerase, EC 5.3.1.6
   Alpha-D-Ribose 5-phosphate ⇌ D-Ribulose 5-phosphate  (cytosol)
   Genes: rpiA [PP_5150]
   MetaNetX MNXR104084

11. Glucose 6 phosphate isomerase, EC 5.3.1.9, 5.1.3.15
   D-Glucose 6-phosphate ⇌ Beta D glucose 6 phosphate  (cytosol)
   Genes: pgi-I [PP_1808] or pgi-II [PP_4701]
   MetaNetX MNXR99909

12. Beta-D-Glucose-6-phosphate NADP+ 1-oxoreductase, EC 1.1.1.363, 1.1.1.49
   Beta D glucose 6 phosphate + NADP+ → 6-phospho-D-glucono-1,5-lactone + H+ + NADPH  (cytosol)
   Genes: zwfA [PP_1022] or zwf [PP_5351] or zwfB [PP_4042]
   KEGG R02736; MetaNetX MNXR99903

Subsystem: Pentose phosphate pathway